(31) Purine Nucleotide Biosynthesis- 5-aminoimidazole ribonucleotide biosynthesis I in an organism or community that the file does not name
Subsystem of Model Exported from COBRA Toolbox (Porthmeus/MeMoMe), a genome-scale metabolic model of an organism or community that the file does not name. It holds 5 reactions.

reaction | equation | compartment | EC | gene rule | PMID
rxn00790: 5-Phosphoribosylamine:pyrophosphate phosphoribosyltransferase | H2O + L-Glutamine + PRPP -> PPi + L-Glutamate + 5-Phosphoribosylamine | cytosol | 2.4.2.14 | - | -
rxn02895: 5-Phospho-D-ribosylamine:glycine ligase (ADP-forming) | ATP + Glycine + 5-Phosphoribosylamine -> ADP + Phosphate + H+ + GAR | cytosol | 6.3.4.13 | - | -
rxn03004: 10-Formyltetrahydrofolate:5'-phosphoribosylglycinamide | 10-Formyltetrahydrofolate + GAR <-> H+ + Tetrahydrofolate + N-Formyl-GAR | cytosol | 2.1.2.2 | - | -
rxn03084: 5'-Phosphoribosylformylglycinamide:L-glutamine amido-ligase | H2O + ATP + L-Glutamine + N-Formyl-GAR -> ADP + Phosphate + L-Glutamate + H+ + 5'-Phosphoribosylformylglycinamidine | cytosol | 6.3.5.3 | - | -
rxn02937: 2-(Formamido)-N1-(5-phosphoribosyl)acetamidine cyclo-ligase | ATP + 5'-Phosphoribosylformylglycinamidine <-> ADP + Phosphate + H+ + AIR | cytosol | 6.3.3.1 | - | -